Cardiolipin Biosynthesis CL(14:0/18:2(9Z,12Z)/20:4(5Z,8Z,11Z,14Z)/16:1(9Z)) (SMP0201215, PW202908)

Organism: Homo sapiens
Category: Metabolic

Reactions among these elements
1. Dihydroxyacetone phosphate + NADH => Glycerol 3-phosphate + NAD; enzyme: Glycerol-3-phosphate dehydrogenase [NAD(+)], cytoplasmic (GPD1)
2. CDP-DG(14:0/18:2(9Z,12Z)) + Glycerol 3-phosphate => PGP(14:0/18:2(9Z,12Z)) + Cytidine monophosphate; enzyme: CDP-diacylglycerol--glycerol-3-phosphate 3-phosphatidyltransferase, mitochondrial
3. Tetradecanoyl-CoA  + Glycerol 3-phosphate => Coenzyme A + LysoPA(14:0/0:0); enzyme: Glycerol-3-phosphate acyltransferase (GPAM), glycerol-3-phosphate acyltransferase
4. LysoPA(14:0/0:0) + Linoleoyl-CoA => Coenzyme A + PA(14:0/18:2(9Z,12Z)); enzyme: 1-Acyl-sn-glycerol-3-phosphate acyltransferase epsilon

Proteins
Glycerol-3-phosphate dehydrogenase [NAD(+)], cytoplasmic (GPD1, P21695); 1-Acyl-sn-glycerol-3-phosphate acyltransferase epsilon (AGPAT5, Q9NUQ2); Phosphatidate cytidylyltransferase 2 (CDS2, O95674); CDP-diacylglycerol--glycerol-3-phosphate 3-phosphatidyltransferase, mitochondrial (PGS1, Q32NB8); Phosphatidylglycerophosphatase and protein-tyrosine phosphatase 1 (PTPMT1, Q8WUK0); Cardiolipin synthase (CRLS1, Q9UJA2); Glycerol-3-phosphate acyltransferase

Genes in the diagram
GPAM

Metabolites
CDP-DG(14:0/18:2(9Z,12Z)); CDP-DG(20:4(5Z,8Z,11Z,14Z)/16:1(9Z)); Coenzyme A; Cytidine monophosphate; Cytidine triphosphate; Dihydroxyacetone phosphate; Glycerol 3-phosphate; Hydrogen Ion; Linoleoyl-CoA; LysoPA(14:0/0:0); NAD; NADH; PA(14:0/18:2(9Z,12Z)); PG(16:0/16:0); PGP(14:0/18:2(9Z,12Z)); Phosphate; Pyrophosphate; Tetradecanoyl-CoA ; Water

Summary
Cardiolipin (CL) is an important component of the inner mitochondrial membrane where it constitutes about 20% of the total lipid composition. It is essential for the optimal function of numerous enzymes that are involved in mitochondrial energy metabolism (Wikipedia). Cardiolipin biosynthesis occurs mainly in the mitochondria, but there also exists an alternative synthesis route for CDP-diacylglycerol that takes place in the endoplasmic reticulum. This second route may supplement this pathway. All membrane-localized enzymes are coloured dark green in the image. First, dihydroxyacetone phosphate (or glycerone phosphate) from glycolysis is used by the cytosolic enzyme glycerol-3-phosphate dehydrogenase [NAD(+)] to synthesize sn-glycerol 3-phosphate. Second, the mitochondrial outer membrane enzyme glycerol-3-phosphate acyltransferase esterifies an acyl-group to the sn-1 position of sn-glycerol 3-phosphate to form 1-acyl-sn-glycerol 3-phosphate (lysophosphatidic acid or LPA). Third, the enzyme 1-acyl-sn-glycerol-3-phosphate acyltransferase converts LPA into phosphatidic acid (PA or 1,2-diacyl-sn-glycerol 3-phosphate) by esterifying an acyl-group to the sn-2 position of the glycerol backbone. PA is then transferred to the inner mitochondrial membrane to continue cardiolipin synthesis. Fourth, magnesium-dependent phosphatidate cytidylyltransferase catalyzes the conversion of PA into CDP-diacylglycerol. Fifth, CDP-diacylglycerol--glycerol-3-phosphate 3-phosphatidyltransferase synthesizes phosphatidylglycerophosphate (PGP). Sixth, phosphatidylglycerophosphatase and protein-tyrosine phosphatase dephosphorylates PGP to form phosphatidylglycerol (PG). Last, cardiolipin synthase catalyzes the synthesis of cardiolipin by transferring a phosphatidyl group from a second CDP-diacylglycerol to PG. It requires a divalent metal cation cofactor.

References
PMID 16678169, PMID 21173190, PMID 22409430, PMID 18238778, PMID 16460752, PMID 24549054, PMID 7772607, PMID 14702039, PMID 17974005